EMBL GEMs Helicobacter rodentium ATCC 700285: Respiratory chain
Organism: Helicobacter rodentium ATCC 700285
5 reactions and 20 genes.
The model file names no subsystems; reactions are grouped by the subsystem or pathway that their identifiers have in BiGG, VMH, KEGG or MetaCyc, so a group may be only a fragment of its pathway.

reaction | equation | compartment | EC | gene rule | PMID
BC10_new: BC10 new | 2 H+ [cytosol] + 2 Ferricytochrome c-553 [cytosol] + Menaquinol 6 [cytosol] -> 4 H+ [extracellular space] + Menaquinone 6 [cytosol] + 2 Ferrocytochrome c-553 [cytosol] | several | - | - | -
HYDA1 | 2 H+ [cytosol] + H2 [extracellular space] + Menaquinone 6 [cytosol] -> 2 H+ [extracellular space] + Menaquinol 6 [cytosol] | several | - | BS85_RS0107595 [WP_026944261_1] and BS85_RS0107600 [WP_026944262_1] and cybH [WP_026944263_1] and BS85_RS0107610 [WP_026944264_1] | -
LDH_D1: LDH D1 | D-Lactate + Menaquinone 6 -> Pyruvate + Menaquinol 6 | cytosol | - | BS85_RS0100880 [WP_026943132_1] | -
NADPHQR | H+ + NADPH + Menaquinone 6 -> NADP+ + Menaquinol 6 | cytosol | - | BS85_RS0103225 [WP_026943542_1] | -
NDH_1: NDH 1 | 3 H+ [cytosol] + NADPH [cytosol] + Menaquinone 6 [cytosol] -> NADP+ [cytosol] + 2 H+ [extracellular space] + Menaquinol 6 [cytosol] | several | - | nuoN [WP_026943226_1] and BS85_RS0101420 [WP_026943227_1] and nuoL [WP_026943228_1] and nuoK [WP_026943229_1] and BS85_RS0101435 [WP_026943230_1] and nuoI [WP_026943231_1] and nuoH [WP_026943232_1] and BS85_RS0101450 [WP_026943233_1] and BS85_RS0101460 [WP_026943235_1] and nuoD [WP_026943236_1] and BS85_RS0101470 [WP_026943237_1] and BS85_RS0101475 [WP_026943238_1] and BS85_RS0101480 [WP_026943239_1] and BS85_RS0101455 [WP_051604624_1] | -